Organism: Saccharomyces cerevisiae S288C

## Reactions catalysed
CL(10:0/23:1(9Z)/10:0/23:1(11Z)) + Water => Capric acid + MLCL(0:0/23:1(9Z)/10:0/23:1(11Z))
CL(10:0/23:1(9Z)/10:0/23:1(9Z)) + Water => Capric acid + MLCL(0:0/23:1(9Z)/10:0/23:1(9Z))
CL(10:0/24:0/10:0/24:0) + Water => Capric acid + MLCL(0:0/24:0/10:0/24:0)
CL(10:0/24:1(11Z)/10:0/24:1(11Z)) + Water => Capric acid + MLCL(0:0/24:1(11Z)/10:0/24:1(11Z))
CL(10:0/24:1(11Z)/10:0/24:1(9Z)) + Water => Capric acid + MLCL(0:0/24:1(11Z)/10:0/24:1(9Z))
CL(10:0/24:1(9Z)/10:0/24:1(11Z)) + Water => Capric acid + MLCL(0:0/24:1(9Z)/10:0/24:1(11Z))
CL(10:0/24:1(9Z)/10:0/24:1(9Z)) + Water => Capric acid + MLCL(0:0/24:1(9Z)/10:0/24:1(9Z))
CL(10:0/25:0/10:0/25:0) + Water => Capric acid + MLCL(0:0/25:0/10:0/25:0)
CL(10:0/25:1(11Z)/10:0/25:1(11Z)) + Water => Capric acid + MLCL(0:0/25:1(11Z)/10:0/25:1(11Z))
CL(10:0/25:1(11Z)/10:0/25:1(9Z)) + Water => Capric acid + MLCL(0:0/25:1(11Z)/10:0/25:1(9Z))
CL(10:0/25:1(9Z)/10:0/25:1(11Z)) + Water => Capric acid + MLCL(0:0/25:1(9Z)/10:0/25:1(11Z))
CL(10:0/25:1(9Z)/10:0/25:1(9Z)) + Water => Capric acid + MLCL(0:0/25:1(9Z)/10:0/25:1(9Z))
CL(10:0/26:0/10:0/26:0) + Water => Capric acid + MLCL(0:0/26:0/10:0/26:0)
CL(10:0/26:1(11Z)/10:0/26:1(11Z)) + Water => Capric acid + MLCL(0:0/26:1(11Z)/10:0/26:1(11Z))
CL(10:0/26:1(11Z)/10:0/26:1(9Z)) + Water => Capric acid + MLCL(0:0/26:1(11Z)/10:0/26:1(9Z))
CL(10:0/26:1(9Z)/10:0/26:1(11Z)) + Water => Capric acid + MLCL(0:0/26:1(9Z)/10:0/26:1(11Z))
CL(10:0/26:1(9Z)/10:0/26:1(9Z)) + Water => Capric acid + MLCL(0:0/26:1(9Z)/10:0/26:1(9Z))
CL(12:0/12:0/12:0/22:0) + Water => Dodecanoic acid + MLCL(0:0/12:0/12:0/22:0)
CL(12:0/12:0/12:0/24:0) + Water => Dodecanoic acid + MLCL(0:0/12:0/12:0/24:0)
CL(12:0/12:0/12:0/24:1(11Z)) + Water => Dodecanoic acid + MLCL(0:0/12:0/12:0/24:1(11Z))
CL(12:0/12:0/12:0/24:1(9Z)) + Water => Dodecanoic acid + MLCL(0:0/12:0/12:0/24:1(9Z))
CL(12:0/12:0/12:0/26:0) + Water => Dodecanoic acid + MLCL(0:0/12:0/12:0/26:0)
CL(12:0/12:0/12:0/26:1(11Z)) + Water => Dodecanoic acid + MLCL(0:0/12:0/12:0/26:1(11Z))
CL(12:0/12:0/12:0/26:1(9Z)) + Water => Dodecanoic acid + MLCL(0:0/12:0/12:0/26:1(9Z))
CL(12:0/12:0/12:0/28:0) + Water => Dodecanoic acid + MLCL(0:0/12:0/12:0/28:0)
CL(12:0/12:0/12:0/28:1(11Z)) + Water => Dodecanoic acid + MLCL(0:0/12:0/12:0/28:1(11Z))
CL(12:0/12:0/12:0/28:1(9Z)) + Water => Dodecanoic acid + MLCL(0:0/12:0/12:0/28:1(9Z))
CL(12:0/12:0/12:0/30:0) + Water => Dodecanoic acid + MLCL(0:0/12:0/12:0/30:0)
CL(12:0/12:0/14:0/20:0) + Water => Dodecanoic acid + MLCL(0:0/12:0/14:0/20:0)
CL(12:0/12:0/14:0/22:0) + Water => Dodecanoic acid + MLCL(0:0/12:0/14:0/22:0)
CL(12:0/12:0/14:0/22:1(11Z)) + Water => Dodecanoic acid + MLCL(0:0/12:0/14:0/22:1(11Z))
CL(12:0/12:0/14:0/22:1(9Z)) + Water => Dodecanoic acid + MLCL(0:0/12:0/14:0/22:1(9Z))
CL(12:0/12:0/14:0/24:0) + Water => Dodecanoic acid + MLCL(0:0/12:0/14:0/24:0)
CL(12:0/12:0/14:0/24:1(11Z)) + Water => Dodecanoic acid + MLCL(0:0/12:0/14:0/24:1(11Z))
CL(12:0/12:0/14:0/24:1(9Z)) + Water => Dodecanoic acid + MLCL(0:0/12:0/14:0/24:1(9Z))
CL(12:0/12:0/14:0/26:0) + Water => Dodecanoic acid + MLCL(0:0/12:0/14:0/26:0)
CL(12:0/12:0/14:0/26:1(11Z)) + Water => Dodecanoic acid + MLCL(0:0/12:0/14:0/26:1(11Z))
CL(12:0/12:0/14:0/26:1(9Z)) + Water => Dodecanoic acid + MLCL(0:0/12:0/14:0/26:1(9Z))
CL(12:0/12:0/14:0/28:0) + Water => Dodecanoic acid + MLCL(0:0/12:0/14:0/28:0)
CL(12:0/12:0/14:0/28:1(11Z)) + Water => Dodecanoic acid + MLCL(0:0/12:0/14:0/28:1(11Z))
CL(12:0/12:0/14:0/28:1(9Z)) + Water => Dodecanoic acid + MLCL(0:0/12:0/14:0/28:1(9Z))
CL(12:0/12:0/14:0/30:0) + Water => Dodecanoic acid + MLCL(0:0/12:0/14:0/30:0)
CL(12:0/12:0/14:1(11Z)/22:0) + Water => Dodecanoic acid + MLCL(0:0/12:0/14:1(11Z)/22:0)
CL(12:0/12:0/14:1(11Z)/22:1(11Z)) + Water => Dodecanoic acid + MLCL(0:0/12:0/14:1(11Z)/22:1(11Z))
CL(12:0/12:0/14:1(11Z)/22:1(9Z)) + Water => Dodecanoic acid + MLCL(0:0/12:0/14:1(11Z)/22:1(9Z))
CL(12:0/12:0/14:1(11Z)/24:0) + Water => Dodecanoic acid + MLCL(0:0/12:0/14:1(11Z)/24:0)
CL(12:0/12:0/14:1(11Z)/24:1(11Z)) + Water => Dodecanoic acid + MLCL(0:0/12:0/14:1(11Z)/24:1(11Z))
CL(12:0/12:0/14:1(11Z)/24:1(9Z)) + Water => Dodecanoic acid + MLCL(0:0/12:0/14:1(11Z)/24:1(9Z))
CL(12:0/12:0/14:1(11Z)/26:0) + Water => Dodecanoic acid + MLCL(0:0/12:0/14:1(11Z)/26:0)
CL(12:0/12:0/14:1(11Z)/26:1(11Z)) + Water => Dodecanoic acid + MLCL(0:0/12:0/14:1(11Z)/26:1(11Z))
CL(12:0/12:0/14:1(11Z)/26:1(9Z)) + Water => Dodecanoic acid + MLCL(0:0/12:0/14:1(11Z)/26:1(9Z))
CL(12:0/12:0/14:1(11Z)/28:0) + Water => Dodecanoic acid + MLCL(0:0/12:0/14:1(11Z)/28:0)
CL(12:0/12:0/14:1(11Z)/28:1(11Z)) + Water => Dodecanoic acid + MLCL(0:0/12:0/14:1(11Z)/28:1(11Z))
CL(12:0/12:0/14:1(11Z)/28:1(9Z)) + Water => Dodecanoic acid + MLCL(0:0/12:0/14:1(11Z)/28:1(9Z))
CL(12:0/12:0/14:1(11Z)/30:0) + Water => Dodecanoic acid + MLCL(0:0/12:0/14:1(11Z)/30:0)
CL(12:0/12:0/14:1(9Z)/22:0) + Water => Dodecanoic acid + MLCL(0:0/12:0/14:1(9Z)/22:0)
CL(12:0/12:0/14:1(9Z)/22:1(11Z)) + Water => Dodecanoic acid + MLCL(0:0/12:0/14:1(9Z)/22:1(11Z))
CL(12:0/12:0/14:1(9Z)/22:1(9Z)) + Water => Dodecanoic acid + MLCL(0:0/12:0/14:1(9Z)/22:1(9Z))
CL(12:0/12:0/14:1(9Z)/24:0) + Water => Dodecanoic acid + MLCL(0:0/12:0/14:1(9Z)/24:0)
CL(12:0/12:0/14:1(9Z)/24:1(11Z)) + Water => Dodecanoic acid + MLCL(0:0/12:0/14:1(9Z)/24:1(11Z))
CL(12:0/12:0/14:1(9Z)/24:1(9Z)) + Water => Dodecanoic acid + MLCL(0:0/12:0/14:1(9Z)/24:1(9Z))
CL(12:0/12:0/14:1(9Z)/26:0) + Water => Dodecanoic acid + MLCL(0:0/12:0/14:1(9Z)/26:0)
CL(12:0/12:0/14:1(9Z)/26:1(11Z)) + Water => Dodecanoic acid + MLCL(0:0/12:0/14:1(9Z)/26:1(11Z))
CL(12:0/12:0/14:1(9Z)/26:1(9Z)) + Water => Dodecanoic acid + MLCL(0:0/12:0/14:1(9Z)/26:1(9Z))
CL(12:0/12:0/14:1(9Z)/28:0) + Water => Dodecanoic acid + MLCL(0:0/12:0/14:1(9Z)/28:0)
CL(12:0/12:0/14:1(9Z)/28:1(11Z)) + Water => Dodecanoic acid + MLCL(0:0/12:0/14:1(9Z)/28:1(11Z))
CL(12:0/12:0/14:1(9Z)/28:1(9Z)) + Water => Dodecanoic acid + MLCL(0:0/12:0/14:1(9Z)/28:1(9Z))
CL(12:0/12:0/14:1(9Z)/30:0) + Water => Dodecanoic acid + MLCL(0:0/12:0/14:1(9Z)/30:0)
CL(12:0/12:0/15:0/23:1(11Z)) + Water => Dodecanoic acid + MLCL(0:0/12:0/15:0/23:1(11Z))
CL(12:0/12:0/15:0/23:1(9Z)) + Water => Dodecanoic acid + MLCL(0:0/12:0/15:0/23:1(9Z))
CL(12:0/12:0/15:0/25:0) + Water => Dodecanoic acid + MLCL(0:0/12:0/15:0/25:0)
CL(12:0/12:0/15:0/25:1(11Z)) + Water => Dodecanoic acid + MLCL(0:0/12:0/15:0/25:1(11Z))
CL(12:0/12:0/15:0/25:1(9Z)) + Water => Dodecanoic acid + MLCL(0:0/12:0/15:0/25:1(9Z))
CL(12:0/12:0/15:0/27:0) + Water => Dodecanoic acid + MLCL(0:0/12:0/15:0/27:0)
CL(12:0/12:0/15:0/27:1(11Z)) + Water => Dodecanoic acid + MLCL(0:0/12:0/15:0/27:1(11Z))
CL(12:0/12:0/15:0/27:1(9Z)) + Water => Dodecanoic acid + MLCL(0:0/12:0/15:0/27:1(9Z))
CL(12:0/12:0/15:0/29:0) + Water => Dodecanoic acid + MLCL(0:0/12:0/15:0/29:0)
CL(12:0/12:0/15:1(11Z)/23:1(11Z)) + Water => Dodecanoic acid + MLCL(0:0/12:0/15:1(11Z)/23:1(11Z))
CL(12:0/12:0/15:1(11Z)/23:1(9Z)) + Water => Dodecanoic acid + MLCL(0:0/12:0/15:1(11Z)/23:1(9Z))
CL(12:0/12:0/15:1(11Z)/25:0) + Water => Dodecanoic acid + MLCL(0:0/12:0/15:1(11Z)/25:0)
CL(12:0/12:0/15:1(11Z)/25:1(11Z)) + Water => Dodecanoic acid + MLCL(0:0/12:0/15:1(11Z)/25:1(11Z))
CL(12:0/12:0/15:1(11Z)/25:1(9Z)) + Water => Dodecanoic acid + MLCL(0:0/12:0/15:1(11Z)/25:1(9Z))
CL(12:0/12:0/15:1(11Z)/27:0) + Water => Dodecanoic acid + MLCL(0:0/12:0/15:1(11Z)/27:0)
CL(12:0/12:0/15:1(11Z)/27:1(11Z)) + Water => Dodecanoic acid + MLCL(0:0/12:0/15:1(11Z)/27:1(11Z))
CL(12:0/12:0/15:1(11Z)/27:1(9Z)) + Water => Dodecanoic acid + MLCL(0:0/12:0/15:1(11Z)/27:1(9Z))
CL(12:0/12:0/15:1(11Z)/29:0) + Water => Dodecanoic acid + MLCL(0:0/12:0/15:1(11Z)/29:0)
CL(12:0/12:0/15:1(9Z)/23:1(11Z)) + Water => Dodecanoic acid + MLCL(0:0/12:0/15:1(9Z)/23:1(11Z))
CL(12:0/12:0/15:1(9Z)/23:1(9Z)) + Water => Dodecanoic acid + MLCL(0:0/12:0/15:1(9Z)/23:1(9Z))
CL(12:0/12:0/15:1(9Z)/25:0) + Water => Dodecanoic acid + MLCL(0:0/12:0/15:1(9Z)/25:0)
CL(12:0/12:0/15:1(9Z)/25:1(11Z)) + Water => Dodecanoic acid + MLCL(0:0/12:0/15:1(9Z)/25:1(11Z))
CL(12:0/12:0/15:1(9Z)/25:1(9Z)) + Water => Dodecanoic acid + MLCL(0:0/12:0/15:1(9Z)/25:1(9Z))
CL(12:0/12:0/15:1(9Z)/27:0) + Water => Dodecanoic acid + MLCL(0:0/12:0/15:1(9Z)/27:0)
CL(12:0/12:0/15:1(9Z)/27:1(11Z)) + Water => Dodecanoic acid + MLCL(0:0/12:0/15:1(9Z)/27:1(11Z))
CL(12:0/12:0/15:1(9Z)/27:1(9Z)) + Water => Dodecanoic acid + MLCL(0:0/12:0/15:1(9Z)/27:1(9Z))
CL(12:0/12:0/15:1(9Z)/29:0) + Water => Dodecanoic acid + MLCL(0:0/12:0/15:1(9Z)/29:0)
CL(12:0/12:0/16:0/18:0) + Water => Dodecanoic acid + MLCL(0:0/12:0/16:0/18:0)
CL(12:0/12:0/16:0/20:0) + Water => Dodecanoic acid + MLCL(0:0/12:0/16:0/20:0)
CL(12:0/12:0/16:0/20:1(11Z)) + Water => Dodecanoic acid + MLCL(0:0/12:0/16:0/20:1(11Z))
CL(12:0/12:0/16:0/20:1(13Z)) + Water => Dodecanoic acid + MLCL(0:0/12:0/16:0/20:1(13Z))
CL(12:0/12:0/16:0/22:0) + Water => Dodecanoic acid + MLCL(0:0/12:0/16:0/22:0)
CL(12:0/12:0/16:0/22:1(11Z)) + Water => Dodecanoic acid + MLCL(0:0/12:0/16:0/22:1(11Z))
CL(12:0/12:0/16:0/22:1(9Z)) + Water => Dodecanoic acid + MLCL(0:0/12:0/16:0/22:1(9Z))
CL(12:0/12:0/16:0/24:0) + Water => Dodecanoic acid + MLCL(0:0/12:0/16:0/24:0)
CL(12:0/12:0/16:0/24:1(11Z)) + Water => Dodecanoic acid + MLCL(0:0/12:0/16:0/24:1(11Z))
CL(12:0/12:0/16:0/24:1(9Z)) + Water => Dodecanoic acid + MLCL(0:0/12:0/16:0/24:1(9Z))
CL(12:0/12:0/16:0/26:0) + Water => Dodecanoic acid + MLCL(0:0/12:0/16:0/26:0)
CL(12:0/12:0/16:0/26:1(11Z)) + Water => Dodecanoic acid + MLCL(0:0/12:0/16:0/26:1(11Z))
CL(12:0/12:0/16:0/26:1(9Z)) + Water => Dodecanoic acid + MLCL(0:0/12:0/16:0/26:1(9Z))
CL(12:0/12:0/16:0/28:0) + Water => Dodecanoic acid + MLCL(0:0/12:0/16:0/28:0)
CL(12:0/12:0/16:0/28:1(11Z)) + Water => Dodecanoic acid + MLCL(0:0/12:0/16:0/28:1(11Z))
CL(12:0/12:0/16:0/28:1(9Z)) + Water => Dodecanoic acid + MLCL(0:0/12:0/16:0/28:1(9Z))
CL(12:0/12:0/16:0/30:0) + Water => Dodecanoic acid + MLCL(0:0/12:0/16:0/30:0)
CL(12:0/12:0/16:1(11Z)/20:0) + Water => Dodecanoic acid + MLCL(0:0/12:0/16:1(11Z)/20:0)
CL(12:0/12:0/16:1(11Z)/20:1(11Z)) + Water => Dodecanoic acid + MLCL(0:0/12:0/16:1(11Z)/20:1(11Z))
CL(12:0/12:0/16:1(11Z)/20:1(13Z)) + Water => Dodecanoic acid + MLCL(0:0/12:0/16:1(11Z)/20:1(13Z))
CL(12:0/12:0/16:1(11Z)/22:0) + Water => Dodecanoic acid + MLCL(0:0/12:0/16:1(11Z)/22:0)
CL(12:0/12:0/16:1(11Z)/22:1(11Z)) + Water => Dodecanoic acid + MLCL(0:0/12:0/16:1(11Z)/22:1(11Z))
CL(12:0/12:0/16:1(11Z)/22:1(9Z)) + Water => Dodecanoic acid + MLCL(0:0/12:0/16:1(11Z)/22:1(9Z))
CL(12:0/12:0/16:1(11Z)/24:0) + Water => Dodecanoic acid + MLCL(0:0/12:0/16:1(11Z)/24:0)
CL(12:0/12:0/16:1(11Z)/24:1(11Z)) + Water => Dodecanoic acid + MLCL(0:0/12:0/16:1(11Z)/24:1(11Z))
CL(12:0/12:0/16:1(11Z)/24:1(9Z)) + Water => Dodecanoic acid + MLCL(0:0/12:0/16:1(11Z)/24:1(9Z))
CL(12:0/12:0/16:1(11Z)/26:0) + Water => Dodecanoic acid + MLCL(0:0/12:0/16:1(11Z)/26:0)
CL(12:0/12:0/16:1(11Z)/26:1(11Z)) + Water => Dodecanoic acid + MLCL(0:0/12:0/16:1(11Z)/26:1(11Z))
CL(12:0/12:0/16:1(11Z)/26:1(9Z)) + Water => Dodecanoic acid + MLCL(0:0/12:0/16:1(11Z)/26:1(9Z))
CL(12:0/12:0/16:1(11Z)/28:0) + Water => Dodecanoic acid + MLCL(0:0/12:0/16:1(11Z)/28:0)
CL(12:0/12:0/16:1(11Z)/28:1(11Z)) + Water => Dodecanoic acid + MLCL(0:0/12:0/16:1(11Z)/28:1(11Z))
CL(12:0/12:0/16:1(11Z)/28:1(9Z)) + Water => Dodecanoic acid + MLCL(0:0/12:0/16:1(11Z)/28:1(9Z))
CL(12:0/12:0/16:1(11Z)/30:0) + Water => Dodecanoic acid + MLCL(0:0/12:0/16:1(11Z)/30:0)
CL(12:0/12:0/16:1(9Z)/20:0) + Water => Dodecanoic acid + MLCL(0:0/12:0/16:1(9Z)/20:0)
CL(12:0/12:0/16:1(9Z)/20:1(11Z)) + Water => Dodecanoic acid + MLCL(0:0/12:0/16:1(9Z)/20:1(11Z))
CL(12:0/12:0/16:1(9Z)/20:1(13Z)) + Water => Dodecanoic acid + MLCL(0:0/12:0/16:1(9Z)/20:1(13Z))
CL(12:0/12:0/16:1(9Z)/22:0) + Water => Dodecanoic acid + MLCL(0:0/12:0/16:1(9Z)/22:0)
CL(12:0/12:0/16:1(9Z)/22:1(11Z)) + Water => Dodecanoic acid + MLCL(0:0/12:0/16:1(9Z)/22:1(11Z))
CL(12:0/12:0/16:1(9Z)/22:1(9Z)) + Water => Dodecanoic acid + MLCL(0:0/12:0/16:1(9Z)/22:1(9Z))
CL(12:0/12:0/16:1(9Z)/24:0) + Water => Dodecanoic acid + MLCL(0:0/12:0/16:1(9Z)/24:0)
CL(12:0/12:0/16:1(9Z)/24:1(11Z)) + Water => Dodecanoic acid + MLCL(0:0/12:0/16:1(9Z)/24:1(11Z))
CL(12:0/12:0/16:1(9Z)/24:1(9Z)) + Water => Dodecanoic acid + MLCL(0:0/12:0/16:1(9Z)/24:1(9Z))
CL(12:0/12:0/16:1(9Z)/26:0) + Water => Dodecanoic acid + MLCL(0:0/12:0/16:1(9Z)/26:0)
CL(12:0/12:0/16:1(9Z)/26:1(11Z)) + Water => Dodecanoic acid + MLCL(0:0/12:0/16:1(9Z)/26:1(11Z))
CL(12:0/12:0/16:1(9Z)/26:1(9Z)) + Water => Dodecanoic acid + MLCL(0:0/12:0/16:1(9Z)/26:1(9Z))
CL(12:0/12:0/16:1(9Z)/28:0) + Water => Dodecanoic acid + MLCL(0:0/12:0/16:1(9Z)/28:0)
CL(12:0/12:0/16:1(9Z)/28:1(11Z)) + Water => Dodecanoic acid + MLCL(0:0/12:0/16:1(9Z)/28:1(11Z))
CL(12:0/12:0/16:1(9Z)/28:1(9Z)) + Water => Dodecanoic acid + MLCL(0:0/12:0/16:1(9Z)/28:1(9Z))
CL(12:0/12:0/16:1(9Z)/30:0) + Water => Dodecanoic acid + MLCL(0:0/12:0/16:1(9Z)/30:0)
CL(12:0/12:0/18:0/18:1(11Z)) + Water => Dodecanoic acid + MLCL(0:0/12:0/18:0/18:1(11Z))
CL(12:0/12:0/18:0/18:1(9Z)) + Water => Dodecanoic acid + MLCL(0:0/12:0/18:0/18:1(9Z))
CL(12:0/12:0/18:0/20:0) + Water => Dodecanoic acid + MLCL(0:0/12:0/18:0/20:0)
CL(12:0/12:0/18:0/20:1(11Z)) + Water => Dodecanoic acid + MLCL(0:0/12:0/18:0/20:1(11Z))
CL(12:0/12:0/18:0/20:1(13Z)) + Water => Dodecanoic acid + MLCL(0:0/12:0/18:0/20:1(13Z))
CL(12:0/12:0/18:0/22:0) + Water => Dodecanoic acid + MLCL(0:0/12:0/18:0/22:0)
CL(12:0/12:0/18:0/22:1(11Z)) + Water => Dodecanoic acid + MLCL(0:0/12:0/18:0/22:1(11Z))
CL(12:0/12:0/18:0/22:1(9Z)) + Water => Dodecanoic acid + MLCL(0:0/12:0/18:0/22:1(9Z))
CL(12:0/12:0/18:0/24:0) + Water => Dodecanoic acid + MLCL(0:0/12:0/18:0/24:0)
CL(12:0/12:0/18:0/24:1(11Z)) + Water => Dodecanoic acid + MLCL(0:0/12:0/18:0/24:1(11Z))
CL(12:0/12:0/18:0/24:1(9Z)) + Water => Dodecanoic acid + MLCL(0:0/12:0/18:0/24:1(9Z))
CL(12:0/12:0/18:0/26:0) + Water => Dodecanoic acid + MLCL(0:0/12:0/18:0/26:0)
CL(12:0/12:0/18:0/26:1(11Z)) + Water => Dodecanoic acid + MLCL(0:0/12:0/18:0/26:1(11Z))
CL(12:0/12:0/18:0/26:1(9Z)) + Water => Dodecanoic acid + MLCL(0:0/12:0/18:0/26:1(9Z))
CL(12:0/12:0/18:0/28:0) + Water => Dodecanoic acid + MLCL(0:0/12:0/18:0/28:0)
CL(12:0/12:0/18:0/28:1(11Z)) + Water => Dodecanoic acid + MLCL(0:0/12:0/18:0/28:1(11Z))
CL(12:0/12:0/18:0/28:1(9Z)) + Water => Dodecanoic acid + MLCL(0:0/12:0/18:0/28:1(9Z))
CL(12:0/12:0/18:0/30:0) + Water => Dodecanoic acid + MLCL(0:0/12:0/18:0/30:0)
CL(12:0/12:0/18:1(11Z)/20:0) + Water => Dodecanoic acid + MLCL(0:0/12:0/18:1(11Z)/20:0)
CL(12:0/12:0/18:1(11Z)/20:1(11Z)) + Water => Dodecanoic acid + MLCL(0:0/12:0/18:1(11Z)/20:1(11Z))
CL(12:0/12:0/18:1(11Z)/20:1(13Z)) + Water => Dodecanoic acid + MLCL(0:0/12:0/18:1(11Z)/20:1(13Z))
CL(12:0/12:0/18:1(11Z)/22:0) + Water => Dodecanoic acid + MLCL(0:0/12:0/18:1(11Z)/22:0)
CL(12:0/12:0/18:1(11Z)/22:1(11Z)) + Water => Dodecanoic acid + MLCL(0:0/12:0/18:1(11Z)/22:1(11Z))
CL(12:0/12:0/18:1(11Z)/22:1(9Z)) + Water => Dodecanoic acid + MLCL(0:0/12:0/18:1(11Z)/22:1(9Z))
CL(12:0/12:0/18:1(11Z)/24:0) + Water => Dodecanoic acid + MLCL(0:0/12:0/18:1(11Z)/24:0)
CL(12:0/12:0/18:1(11Z)/24:1(11Z)) + Water => Dodecanoic acid + MLCL(0:0/12:0/18:1(11Z)/24:1(11Z))
CL(12:0/12:0/18:1(11Z)/24:1(9Z)) + Water => Dodecanoic acid + MLCL(0:0/12:0/18:1(11Z)/24:1(9Z))
CL(12:0/12:0/18:1(11Z)/26:0) + Water => Dodecanoic acid + MLCL(0:0/12:0/18:1(11Z)/26:0)
CL(12:0/12:0/18:1(11Z)/26:1(11Z)) + Water => Dodecanoic acid + MLCL(0:0/12:0/18:1(11Z)/26:1(11Z))
CL(12:0/12:0/18:1(11Z)/26:1(9Z)) + Water => Dodecanoic acid + MLCL(0:0/12:0/18:1(11Z)/26:1(9Z))
CL(12:0/12:0/18:1(11Z)/28:0) + Water => Dodecanoic acid + MLCL(0:0/12:0/18:1(11Z)/28:0)
CL(12:0/12:0/18:1(11Z)/28:1(11Z)) + Water => Dodecanoic acid + MLCL(0:0/12:0/18:1(11Z)/28:1(11Z))
CL(12:0/12:0/18:1(11Z)/28:1(9Z)) + Water => Dodecanoic acid + MLCL(0:0/12:0/18:1(11Z)/28:1(9Z))
CL(12:0/12:0/18:1(11Z)/30:0) + Water => Dodecanoic acid + MLCL(0:0/12:0/18:1(11Z)/30:0)
CL(12:0/12:0/18:1(9Z)/20:0) + Water => Dodecanoic acid + MLCL(0:0/12:0/18:1(9Z)/20:0)
CL(12:0/12:0/18:1(9Z)/20:1(11Z)) + Water => Dodecanoic acid + MLCL(0:0/12:0/18:1(9Z)/20:1(11Z))
CL(12:0/12:0/18:1(9Z)/20:1(13Z)) + Water => Dodecanoic acid + MLCL(0:0/12:0/18:1(9Z)/20:1(13Z))
CL(12:0/12:0/18:1(9Z)/22:0) + Water => Dodecanoic acid + MLCL(0:0/12:0/18:1(9Z)/22:0)
CL(12:0/12:0/18:1(9Z)/22:1(11Z)) + Water => Dodecanoic acid + MLCL(0:0/12:0/18:1(9Z)/22:1(11Z))
CL(12:0/12:0/18:1(9Z)/22:1(9Z)) + Water => Dodecanoic acid + MLCL(0:0/12:0/18:1(9Z)/22:1(9Z))
CL(12:0/12:0/18:1(9Z)/24:0) + Water => Dodecanoic acid + MLCL(0:0/12:0/18:1(9Z)/24:0)
CL(12:0/12:0/18:1(9Z)/24:1(11Z)) + Water => Dodecanoic acid + MLCL(0:0/12:0/18:1(9Z)/24:1(11Z))
CL(12:0/12:0/18:1(9Z)/24:1(9Z)) + Water => Dodecanoic acid + MLCL(0:0/12:0/18:1(9Z)/24:1(9Z))
CL(12:0/12:0/18:1(9Z)/26:0) + Water => Dodecanoic acid + MLCL(0:0/12:0/18:1(9Z)/26:0)
CL(12:0/12:0/18:1(9Z)/26:1(11Z)) + Water => Dodecanoic acid + MLCL(0:0/12:0/18:1(9Z)/26:1(11Z))
CL(12:0/12:0/18:1(9Z)/26:1(9Z)) + Water => Dodecanoic acid + MLCL(0:0/12:0/18:1(9Z)/26:1(9Z))
CL(12:0/12:0/18:1(9Z)/28:0) + Water => Dodecanoic acid + MLCL(0:0/12:0/18:1(9Z)/28:0)
CL(12:0/12:0/18:1(9Z)/28:1(11Z)) + Water => Dodecanoic acid + MLCL(0:0/12:0/18:1(9Z)/28:1(11Z))
CL(12:0/12:0/18:1(9Z)/28:1(9Z)) + Water => Dodecanoic acid + MLCL(0:0/12:0/18:1(9Z)/28:1(9Z))
CL(12:0/12:0/18:1(9Z)/30:0) + Water => Dodecanoic acid + MLCL(0:0/12:0/18:1(9Z)/30:0)
CL(12:0/12:0/20:0/20:1(11Z)) + Water => Dodecanoic acid + MLCL(0:0/12:0/20:0/20:1(11Z))
CL(12:0/12:0/20:0/20:1(13Z)) + Water => Dodecanoic acid + MLCL(0:0/12:0/20:0/20:1(13Z))
CL(12:0/12:0/20:0/22:0) + Water => Dodecanoic acid + MLCL(0:0/12:0/20:0/22:0)
CL(12:0/12:0/20:0/22:1(11Z)) + Water => Dodecanoic acid + MLCL(0:0/12:0/20:0/22:1(11Z))
CL(12:0/12:0/20:0/22:1(9Z)) + Water => Dodecanoic acid + MLCL(0:0/12:0/20:0/22:1(9Z))
CL(12:0/12:0/20:0/24:0) + Water => Dodecanoic acid + MLCL(0:0/12:0/20:0/24:0)
CL(12:0/12:0/20:0/24:1(11Z)) + Water => Dodecanoic acid + MLCL(0:0/12:0/20:0/24:1(11Z))
CL(12:0/12:0/20:0/24:1(9Z)) + Water => Dodecanoic acid + MLCL(0:0/12:0/20:0/24:1(9Z))
CL(12:0/12:0/20:0/26:0) + Water => Dodecanoic acid + MLCL(0:0/12:0/20:0/26:0)
CL(12:0/12:0/20:0/26:1(11Z)) + Water => Dodecanoic acid + MLCL(0:0/12:0/20:0/26:1(11Z))
CL(12:0/12:0/20:0/26:1(9Z)) + Water => Dodecanoic acid + MLCL(0:0/12:0/20:0/26:1(9Z))
CL(12:0/12:0/20:0/28:0) + Water => Dodecanoic acid + MLCL(0:0/12:0/20:0/28:0)
CL(12:0/12:0/20:0/28:1(11Z)) + Water => Dodecanoic acid + MLCL(0:0/12:0/20:0/28:1(11Z))
CL(12:0/12:0/20:0/28:1(9Z)) + Water => Dodecanoic acid + MLCL(0:0/12:0/20:0/28:1(9Z))
CL(12:0/12:0/20:1(11Z)/22:0) + Water => Dodecanoic acid + MLCL(0:0/12:0/20:1(11Z)/22:0)
CL(12:0/12:0/20:1(11Z)/22:1(11Z)) + Water => Dodecanoic acid + MLCL(0:0/12:0/20:1(11Z)/22:1(11Z))
CL(12:0/12:0/20:1(11Z)/22:1(9Z)) + Water => Dodecanoic acid + MLCL(0:0/12:0/20:1(11Z)/22:1(9Z))
CL(12:0/12:0/20:1(11Z)/24:0) + Water => Dodecanoic acid + MLCL(0:0/12:0/20:1(11Z)/24:0)
CL(12:0/12:0/20:1(11Z)/24:1(11Z)) + Water => Dodecanoic acid + MLCL(0:0/12:0/20:1(11Z)/24:1(11Z))
CL(12:0/12:0/20:1(11Z)/24:1(9Z)) + Water => Dodecanoic acid + MLCL(0:0/12:0/20:1(11Z)/24:1(9Z))
CL(12:0/12:0/20:1(11Z)/26:0) + Water => Dodecanoic acid + MLCL(0:0/12:0/20:1(11Z)/26:0)
CL(12:0/12:0/20:1(11Z)/26:1(11Z)) + Water => Dodecanoic acid + MLCL(0:0/12:0/20:1(11Z)/26:1(11Z))
CL(12:0/12:0/20:1(11Z)/26:1(9Z)) + Water => Dodecanoic acid + MLCL(0:0/12:0/20:1(11Z)/26:1(9Z))
CL(12:0/12:0/20:1(11Z)/28:0) + Water => Dodecanoic acid + MLCL(0:0/12:0/20:1(11Z)/28:0)
CL(12:0/12:0/20:1(11Z)/28:1(11Z)) + Water => Dodecanoic acid + MLCL(0:0/12:0/20:1(11Z)/28:1(11Z))
CL(12:0/12:0/20:1(11Z)/28:1(9Z)) + Water => Dodecanoic acid + MLCL(0:0/12:0/20:1(11Z)/28:1(9Z))
CL(12:0/12:0/20:1(13Z)/22:0) + Water => Dodecanoic acid + MLCL(0:0/12:0/20:1(13Z)/22:0)
CL(12:0/12:0/20:1(13Z)/22:1(11Z)) + Water => Dodecanoic acid + MLCL(0:0/12:0/20:1(13Z)/22:1(11Z))
CL(12:0/12:0/20:1(13Z)/22:1(9Z)) + Water => Dodecanoic acid + MLCL(0:0/12:0/20:1(13Z)/22:1(9Z))
CL(12:0/12:0/20:1(13Z)/24:0) + Water => Dodecanoic acid + MLCL(0:0/12:0/20:1(13Z)/24:0)
CL(12:0/12:0/20:1(13Z)/24:1(11Z)) + Water => Dodecanoic acid + MLCL(0:0/12:0/20:1(13Z)/24:1(11Z))
CL(12:0/12:0/20:1(13Z)/24:1(9Z)) + Water => Dodecanoic acid + MLCL(0:0/12:0/20:1(13Z)/24:1(9Z))
CL(12:0/12:0/20:1(13Z)/26:0) + Water => Dodecanoic acid + MLCL(0:0/12:0/20:1(13Z)/26:0)
CL(12:0/12:0/20:1(13Z)/26:1(11Z)) + Water => Dodecanoic acid + MLCL(0:0/12:0/20:1(13Z)/26:1(11Z))
CL(12:0/12:0/20:1(13Z)/26:1(9Z)) + Water => Dodecanoic acid + MLCL(0:0/12:0/20:1(13Z)/26:1(9Z))
CL(12:0/12:0/20:1(13Z)/28:0) + Water => Dodecanoic acid + MLCL(0:0/12:0/20:1(13Z)/28:0)
CL(12:0/12:0/20:1(13Z)/28:1(11Z)) + Water => Dodecanoic acid + MLCL(0:0/12:0/20:1(13Z)/28:1(11Z))
CL(12:0/12:0/20:1(13Z)/28:1(9Z)) + Water => Dodecanoic acid + MLCL(0:0/12:0/20:1(13Z)/28:1(9Z))
CL(12:0/12:0/22:0/22:1(11Z)) + Water => Dodecanoic acid + MLCL(0:0/12:0/22:0/22:1(11Z))
CL(12:0/12:0/22:0/22:1(9Z)) + Water => Dodecanoic acid + MLCL(0:0/12:0/22:0/22:1(9Z))
CL(12:0/12:0/22:0/24:0) + Water => Dodecanoic acid + MLCL(0:0/12:0/22:0/24:0)
CL(12:0/12:0/22:0/24:1(11Z)) + Water => Dodecanoic acid + MLCL(0:0/12:0/22:0/24:1(11Z))
CL(12:0/12:0/22:0/24:1(9Z)) + Water => Dodecanoic acid + MLCL(0:0/12:0/22:0/24:1(9Z))
CL(12:0/12:0/22:0/26:0) + Water => Dodecanoic acid + MLCL(0:0/12:0/22:0/26:0)
CL(12:0/12:0/22:0/26:1(11Z)) + Water => Dodecanoic acid + MLCL(0:0/12:0/22:0/26:1(11Z))
CL(12:0/12:0/22:0/26:1(9Z)) + Water => Dodecanoic acid + MLCL(0:0/12:0/22:0/26:1(9Z))
CL(12:0/12:0/22:1(11Z)/24:0) + Water => Dodecanoic acid + MLCL(0:0/12:0/22:1(11Z)/24:0)
CL(12:0/12:0/22:1(11Z)/24:1(11Z)) + Water => Dodecanoic acid + MLCL(0:0/12:0/22:1(11Z)/24:1(11Z))
CL(12:0/12:0/22:1(11Z)/24:1(9Z)) + Water => Dodecanoic acid + MLCL(0:0/12:0/22:1(11Z)/24:1(9Z))
CL(12:0/12:0/22:1(11Z)/26:0) + Water => Dodecanoic acid + MLCL(0:0/12:0/22:1(11Z)/26:0)
CL(12:0/12:0/22:1(11Z)/26:1(11Z)) + Water => Dodecanoic acid + MLCL(0:0/12:0/22:1(11Z)/26:1(11Z))
CL(12:0/12:0/22:1(11Z)/26:1(9Z)) + Water => Dodecanoic acid + MLCL(0:0/12:0/22:1(11Z)/26:1(9Z))
CL(12:0/12:0/22:1(9Z)/24:0) + Water => Dodecanoic acid + MLCL(0:0/12:0/22:1(9Z)/24:0)
CL(12:0/12:0/22:1(9Z)/24:1(11Z)) + Water => Dodecanoic acid + MLCL(0:0/12:0/22:1(9Z)/24:1(11Z))
CL(12:0/12:0/22:1(9Z)/24:1(9Z)) + Water => Dodecanoic acid + MLCL(0:0/12:0/22:1(9Z)/24:1(9Z))
CL(12:0/12:0/22:1(9Z)/26:0) + Water => Dodecanoic acid + MLCL(0:0/12:0/22:1(9Z)/26:0)
CL(12:0/12:0/22:1(9Z)/26:1(11Z)) + Water => Dodecanoic acid + MLCL(0:0/12:0/22:1(9Z)/26:1(11Z))
CL(12:0/12:0/22:1(9Z)/26:1(9Z)) + Water => Dodecanoic acid + MLCL(0:0/12:0/22:1(9Z)/26:1(9Z))
CL(12:0/12:0/23:1(11Z)/25:0) + Water => Dodecanoic acid + MLCL(0:0/12:0/23:1(11Z)/25:0)
CL(12:0/12:0/23:1(11Z)/25:1(11Z)) + Water => Dodecanoic acid + MLCL(0:0/12:0/23:1(11Z)/25:1(11Z))
CL(12:0/12:0/23:1(11Z)/25:1(9Z)) + Water => Dodecanoic acid + MLCL(0:0/12:0/23:1(11Z)/25:1(9Z))
CL(12:0/12:0/23:1(9Z)/25:0) + Water => Dodecanoic acid + MLCL(0:0/12:0/23:1(9Z)/25:0)
CL(12:0/12:0/23:1(9Z)/25:1(11Z)) + Water => Dodecanoic acid + MLCL(0:0/12:0/23:1(9Z)/25:1(11Z))
CL(12:0/12:0/23:1(9Z)/25:1(9Z)) + Water => Dodecanoic acid + MLCL(0:0/12:0/23:1(9Z)/25:1(9Z))
CL(12:0/12:0/24:1(11Z)/24:0) + Water => Dodecanoic acid + MLCL(0:0/12:0/24:1(11Z)/24:0)
CL(12:0/12:0/24:1(9Z)/24:0) + Water => Dodecanoic acid + MLCL(0:0/12:0/24:1(9Z)/24:0)
CL(12:0/14:0/14:0/18:0) + Water => Dodecanoic acid + MLCL(0:0/14:0/14:0/18:0)
CL(12:0/14:0/14:0/20:0) + Water => Dodecanoic acid + MLCL(0:0/14:0/14:0/20:0)
CL(12:0/14:0/14:0/20:1(11Z)) + Water => Dodecanoic acid + MLCL(0:0/14:0/14:0/20:1(11Z))
CL(12:0/14:0/14:0/20:1(13Z)) + Water => Dodecanoic acid + MLCL(0:0/14:0/14:0/20:1(13Z))
CL(12:0/14:0/14:0/22:0) + Water => Dodecanoic acid + MLCL(0:0/14:0/14:0/22:0)
CL(12:0/14:0/14:0/22:1(11Z)) + Water => Dodecanoic acid + MLCL(0:0/14:0/14:0/22:1(11Z))
CL(12:0/14:0/14:0/22:1(9Z)) + Water => Dodecanoic acid + MLCL(0:0/14:0/14:0/22:1(9Z))
CL(12:0/14:0/14:0/24:0) + Water => Dodecanoic acid + MLCL(0:0/14:0/14:0/24:0)
CL(12:0/14:0/14:0/24:1(11Z)) + Water => Dodecanoic acid + MLCL(0:0/14:0/14:0/24:1(11Z))

Enzyme or complex: Cardiolipin-specific phospholipase (Cardiolipin-specific deacylase 1, mitochondrial, CLD1, UniProt P53264) (part 10 of 37)